One subsystem of AGORA 1.03 Propionibacterium granulosum DSM 20700, a genome-scale metabolic model of Propionibacterium granulosum DSM 20700: 15 reactions and 11 genes.

1. S-adenosylhomocysteine nucleosidase reversible, EC 3.2.2.9
   S-Adenosyl-L-homocysteine + H2O <=> Adenine + S-Ribosyl-L-homocysteine  (cytosol)
   Genes: g.207782.CDS.261 and g.207782.CDS.261

2. S-ribosylhomocysteine cleavage enzyme, EC 4.4.1.21
   S-Ribosyl-L-homocysteine => 4,5-dihydroxy-2,3-pentanedione + L-homocysteine  (cytosol)
   Genes: g.207782.CDS.1805

3. O-Acetyl-L-homoserine acetate-lyase
   O-Acetyl-L-homoserine + Reduced thioredoxin + thiosulfate(2-) <=> acetate + H+ + L-homocysteine + Sulfite + Oxidized thioredoxin  (cytosol)
   Genes: g.207782.CDS.862

4. cysteine synthase (Thiosulfate)
   O-Acetyl-L-serine + Reduced thioredoxin + thiosulfate(2-) <=> acetate + L-cysteine + H+ + Sulfite + Oxidized thioredoxin  (cytosol)
   Genes: g.207782.CDS.817

5. Cystathionine Beta-Synthase, EC 4.2.1.22
   L-homocysteine + L-serine => L-cystathionine + H2O  (cytosol)

6. Cystathionine G-Lyase, EC 4.4.1.1
   L-cystathionine + H2O => 2-Oxobutanoate + L-cysteine + Ammonium  (cytosol)

7. homoserine O-trans-acetylase, EC 2.3.1.31
   Acetyl-CoA + L-homoserine <=> O-Acetyl-L-homoserine + CoA  (cytosol)
   Genes: g.207782.CDS.69

8. O-acetylhomoserine (thiol)-lyase, EC 2.5.1.49
   O-Acetyl-L-homoserine + Hydrogen sulfide => acetate + H+ + L-homocysteine  (cytosol)
   Genes: g.207782.CDS.862

9. 3-Mercaptolactate:NAD+ Oxidoreductase
   3-Mercaptolactate + NAD+ <=> H+ + 3-mercaptopyruvate + NADH  (cytosol)
   Genes: g.207782.CDS.1273 or g.207782.CDS.18

10. 3-Mercaptopyruvate Sulfurtransferase, EC 2.8.1.2
   hydrogen cyanide + 3-mercaptopyruvate => H+ + pyruvate + thiocyanate  (cytosol)
   Genes: g.207782.CDS.1837

11. Methionine Adenosyltransferase, EC 2.5.1.6
   ATP + H2O + L-methionine => S-Adenosyl-L-methionine + phosphate + Diphosphate  (cytosol)
   Genes: g.207782.CDS.988

12. Serine acetyltransferase (EC 2.3.1.30)
   Acetyl-CoA + L-serine => O-Acetyl-L-serine + CoA  (cytosol)
   Genes: g.207782.CDS.1224

13. cysteine synthase, EC 2.5.1.47, 2.5.1.65
   O-Acetyl-L-serine + Hydrogen sulfide => acetate + L-cysteine + H+  (cytosol)
   Genes: g.207782.CDS.817

14. O-succinylhomoserine lyase (H2S), irreversible, EC 2.5.1.-, 2.5.1.48
   Hydrogen sulfide + O-Succinyl-L-homoserine => H+ + L-homocysteine + Succinate  (cytosol)
   Genes: g.207782.CDS.862

15. L-Serine Ammonia-Lyase Ec:4.3.1.17
   L-serine => Ammonium + pyruvate  (cytosol)
   Genes: g.207782.CDS.1042

Genes: g.207782.CDS.261, g.207782.CDS.862, g.207782.CDS.817, g.207782.CDS.69, g.207782.CDS.1273, g.207782.CDS.18, g.207782.CDS.1837, g.207782.CDS.988, g.207782.CDS.1805, g.207782.CDS.1224, g.207782.CDS.1042

Subsystem: Methionine and cysteine metabolism